Phenylalanine, tyrosine and tryptophan biosynthesis - Wolbachia endosymbiont strain TRS of Brugia malayi
KEGG pathway wbm00400
Organism: Wolbachia endosymbiont strain TRS of Brugia malayi (Prokaryotes > Bacteria > Alphaproteobacteria > Wolbachia)
The steps and any description are KEGG's general ones. This genome's genes are matched to them by orthology.
Class: Metabolism > Amino acid metabolism

[Reactions]
  Phenylpyruvate <=> L-Phenylalanine. L-Phenylalanine + 2-Oxoglutarate <=> Phenylpyruvate + L-Glutamate (R00694, EC 2.6.1.1). Catalysed by aspartate aminotransferase: Wbm0002.
  3-(4-Hydroxyphenyl)pyruvate <=> L-Tyrosine. L-Tyrosine + 2-Oxoglutarate <=> 3-(4-Hydroxyphenyl)pyruvate + L-Glutamate (R00734, EC 2.6.1.1). Catalysed by aspartate aminotransferase: Wbm0002.
